A KEGG organism pathway
Organism: Salmonella enterica subsp. enterica serovar Heidelberg B182 (Prokaryotes > Bacteria > Enterobacteria > Salmonella)
The steps and any description are KEGG's general ones. This genome's genes are matched to them by orthology.

Reaction sequence 1 (genes listed for only part of it):
1. Tetrahydrofolate <=> 5,10-Methylenetetrahydrofolate. 5,10-Methylenetetrahydrofolate + Glycine + H2O <=> Tetrahydrofolate + L-Serine (R00945, EC 2.1.2.1). Catalysed by glycine hydroxymethyltransferase: SU5_03152.
2. 5,10-Methylenetetrahydrofolate <=> 5,10-Methenyltetrahydrofolate. 5,10-Methylenetetrahydrofolate + NADP+ <=> 5,10-Methenyltetrahydrofolate + NADPH (R01220, EC 1.5.1.5). Catalysed by methylenetetrahydrofolate dehydrogenase (NADP+) / methenyltetrahydrofolate cyclohydrolase: SU5_01235.
3. 5,10-Methenyltetrahydrofolate <=> 10-Formyltetrahydrofolate. 5,10-Methenyltetrahydrofolate + H2O <=> 10-Formyltetrahydrofolate + H+ (R01655, EC 3.5.4.9). Catalysed by methylenetetrahydrofolate dehydrogenase (NADP+) / methenyltetrahydrofolate cyclohydrolase: SU5_01235.
4. 10-Formyltetrahydrofolate <=> Tetrahydrofolate. Reaction R00943. No gene is listed for this step.

Further reactions:
  L-Methionine => S-Adenosyl-L-methionine. Orthophosphate + Diphosphate + S-Adenosyl-L-methionine <=> ATP + L-Methionine + H2O (R00177, EC 2.5.1.6). Catalysed by S-adenosylmethionine synthetase: SU5_03589.
  5-Methyltetrahydrofolate <=> Tetrahydrofolate. 5-Methyltetrahydrofolate + L-Homocysteine <=> Tetrahydrofolate + L-Methionine (R00946, EC 2.1.1.13). Catalysed by 5-methyltetrahydrofolate--homocysteine methyltransferase: SU5_0263.
  Tetrahydrofolate <=> 5,10-Methylenetetrahydrofolate. [Protein]-S8-aminomethyldihydrolipoyllysine + Tetrahydrofolate <=> Dihydrolipoylprotein + 5,10-Methylenetetrahydrofolate + Ammonia (R04125, EC 2.1.2.10). Catalysed by glycine cleavage system T protein (aminomethyltransferase): SU5_03556.
  5,10-Methylenetetrahydrofolate <=> Dihydrofolate. dUMP + 5,10-Methylenetetrahydrofolate <=> Dihydrofolate + dTMP (R02101, EC 2.1.1.45). Catalysed by thymidylate synthase: SU5_03489.
  Dihydrofolate <=> Tetrahydrofolate. Tetrahydrofolate + NAD+ <=> Dihydrofolate + NADH + H+ (R00936, EC 1.5.1.3). Catalysed by dihydrofolate reductase: SU5_0721.
  Dihydrofolate <=> Tetrahydrofolate. Tetrahydrofolate + NADP+ <=> Dihydrofolate + NADPH + H+ (R00939, EC 1.5.1.3). Catalysed by dihydrofolate reductase: SU5_0721.
  5,10-Methylenetetrahydrofolate => 5-Methyltetrahydrofolate. 5-Methyltetrahydrofolate + NAD+ <=> 5,10-Methylenetetrahydrofolate + NADH + H+ (R07168, EC 1.5.1.54). Catalysed by methylenetetrahydrofolate reductase (NADH): SU5_0204.
  5,10-Methenyltetrahydrofolate => Folinic acid. Folinic acid <=> 5,10-Methenyltetrahydrofolate + H2O (R02300, EC 2.1.2.10). Catalysed by glycine cleavage system T protein (aminomethyltransferase): SU5_03556.
  Folinic acid => 5,10-Methenyltetrahydrofolate. ATP + Folinic acid + H+ <=> ADP + Orthophosphate + 5,10-Methenyltetrahydrofolate (R02301, EC 6.3.3.2). Catalysed by 5-formyltetrahydrofolate cyclo-ligase: SU5_03562.
  5,10-Methenyltetrahydrofolate => Tetrahydrofolate. 5'-Phosphoribosylglycinamide + 5,10-Methenyltetrahydrofolate + H2O <=> 5'-Phosphoribosyl-N-formylglycinamide + Tetrahydrofolate (R04326, EC 2.1.2.2). Catalysed by phosphoribosylglycinamide formyltransferase 1: SU5_03100.
  10-Formyltetrahydrofolate => Tetrahydrofolate. 10-Formyltetrahydrofolate + H2O <=> Formate + Tetrahydrofolate (R00944, EC 3.5.1.10). Catalysed by formyltetrahydrofolate deformylase: SU5_02363.
  10-Formyltetrahydrofolate <=> Tetrahydrofolate. 10-Formyltetrahydrofolate + 5'-Phosphoribosylglycinamide <=> Tetrahydrofolate + 5'-Phosphoribosyl-N-formylglycinamide (R04325, EC 2.1.2.2). Catalysed by phosphoribosylglycinamide formyltransferase 1: SU5_03100.
  10-Formyltetrahydrofolate <=> Tetrahydrofolate. 10-Formyltetrahydrofolate + 1-(5'-Phosphoribosyl)-5-amino-4-imidazolecarboxamide <=> Tetrahydrofolate + 1-(5'-Phosphoribosyl)-5-formamido-4-imidazolecarboxamide (R04560, EC 2.1.2.3). Catalysed by phosphoribosylaminoimidazolecarboxamide formyltransferase / IMP cyclohydrolase: SU5_0255.
  Folate => Tetrahydrofolate. Tetrahydrofolate + 2 NAD+ <=> Folate + 2 NADH + 2 H+ (R00937, EC 1.5.1.3). Catalysed by dihydrofolate reductase: SU5_0721.
  Folate => Tetrahydrofolate. Tetrahydrofolate + 2 NADP+ <=> Folate + 2 NADPH + 2 H+ (R00940, EC 1.5.1.3). Catalysed by dihydrofolate reductase: SU5_0721.
  Folate <=> Dihydrofolate. Dihydrofolate + NAD+ <=> Folate + NADH + H+ (R02235, EC 1.5.1.3). Catalysed by dihydrofolate reductase: SU5_0721.
  Folate <=> Dihydrofolate. Dihydrofolate + NADP+ <=> Folate + NADPH + H+ (R02236, EC 1.5.1.3). Catalysed by dihydrofolate reductase: SU5_0721.

Other genes on the map:
  SU5_03554: Glycine dehydrogenase [decarboxylating] (glycinecleavage system P protein) [K00281; EC 1.4.4.2]
  SU5_03555: Glycine cleavage system H protein [K02437]
  SU5_0789: Glutathione reductase [K00382; EC 1.8.1.4]

Compounds on the reference map, across all species:
ATP; S-Adenosyl-L-methionine; S-Adenosyl-L-homocysteine; Glycine; L-Serine; L-Methionine; L-Cysteine; Tetrahydrofolate; Choline; 5,10-Methylenetetrahydrofolate; L-Homocysteine; Adenosine; Sarcosine; 10-Formyltetrahydrofolate; dTMP; dUMP; Dihydrofolate; 5-Methyltetrahydrofolate; 5,10-Methenyltetrahydrofolate; Folate; Betaine aldehyde; 5-Formiminotetrahydrofolate; Betaine; N,N-Dimethylglycine; L-Cystathionine; Folinic acid

The pathway described above: One carbon pool by folate - Salmonella enterica subsp. enterica serovar Heidelberg B182
KEGG pathway shb00670
Class: Metabolism > Metabolism of cofactors and vitamins

Modules complete in this genome:
  Tetrahydrofolate biosynthesis, GTP => THF (M00126)
  Glycine cleavage system (M00621)

Related pathways:
  Glycine, serine and threonine metabolism; Cysteine and methionine metabolism; Folate biosynthesis
